Oxford Tomato Core Model (ljs1002/Shameer-et-al-Predicting-metabolism-during-growth-by-osmotic-cell-expansion): GDP-mannose biosynthesis I
Organism: an organism or community that the file does not name
4 reactions.

reaction | equation | compartment | EC | gene rule | PMID
2.7.7.13-RXN:Mannose-1-phosphate guanylyltransferase | 0.65 GTP + MANNOSE-1P + 0.35 aGTP + H+ → GDP-MANNOSE + 0.35 aPPI + 0.65 PPi | cytoplasm | 2.7.7.13 | - | -
PGLUCISOM-RXN:Glucose-6-phosphate isomerase | GLC-6-P ⇌ FRUCTOSE-6P | cytoplasm | 5.3.1.9 | - | -
MANNPISOM-RXN:Mannose-6-phosphate isomerase | FRUCTOSE-6P ⇌ MANNOSE-6P | cytoplasm | 5.3.1.8 | - | -
PGLUCISOM-RXN:Glucose-6-phosphate isomerase | GLC-6-P ⇌ FRUCTOSE-6P | plastid | 5.3.1.9 | - | -